A KEGG organism pathway
Organism: Sphingomonas sp. LK11 (Prokaryotes > Bacteria > Alphaproteobacteria > Sphingomonas)
Projected from a reference pathway through KEGG orthologs, so not all of it need apply to this organism.

## Reaction sequence 1 (genes listed for only part of it)
(1) Acetyl-CoA => Malonyl-CoA. ATP + Acetyl-CoA + HCO3- <=> ADP + Orthophosphate + Malonyl-CoA (R00742, EC 6.4.1.2). Catalysed by acetyl-CoA carboxylase, biotin carboxylase subunit: AV944_07465; acetyl-CoA carboxylase carboxyl transferase subunit alpha: AV944_11770; acetyl-CoA carboxylase carboxyl transferase subunit beta: AV944_10925; acetyl-CoA carboxylase biotin carboxyl carrier protein: AV944_07470.
(2) Malonyl-CoA => Malonyl-[acyl-carrier protein]. Malonyl-CoA + Acyl-carrier protein <=> CoA + Malonyl-[acyl-carrier protein] (R01626, EC 2.3.1.39). Catalysed by [acyl-carrier-protein] S-malonyltransferase: AV944_12290.
(3) From the substrate of step 1: Acetyl-CoA => Acetyl-[acyl-carrier protein]. Reaction R01624. No gene is listed for this step.
(4) Acetyl-[acyl-carrier protein] + Malonyl-[acyl-carrier protein] => Acetoacetyl-[acp]. Reaction R04355. No gene is listed for this step.
Alternative to steps 3-4: Acetyl-CoA + Malonyl-[acyl-carrier protein] => Acetoacetyl-[acp]. Acetyl-CoA + Malonyl-[acyl-carrier protein] <=> Acetoacetyl-[acp] + CoA + CO2 (R10707, EC 2.3.1.180). Catalysed by 3-oxoacyl-[acyl-carrier-protein] synthase III: AV944_01705.

## Reaction sequence 2 (genes listed for only part of it)
(1) Palmitoyl-CoA => trans-Hexadec-2-enoyl-CoA. Reaction R01279. No gene is listed for this step.
(2) trans-Hexadec-2-enoyl-CoA <=> (S)-3-Hydroxyhexadecanoyl-CoA. (S)-3-Hydroxyhexadecanoyl-CoA <=> trans-Hexadec-2-enoyl-CoA + H2O (R04738, EC 4.2.1.17). Catalysed by enoyl-CoA hydratase: AV944_16605.
(3) (S)-3-Hydroxyhexadecanoyl-CoA <=> 3-Oxopalmitoyl-CoA. (S)-3-Hydroxyhexadecanoyl-CoA + NAD+ <=> 3-Oxopalmitoyl-CoA + NADH + H+ (R04737, EC 1.1.1.35). Catalysed by 3-hydroxyacyl-CoA dehydrogenase: AV944_13370.
(4) 3-Oxopalmitoyl-CoA <=> Tetradecanoyl-CoA + Acetyl-CoA. Tetradecanoyl-CoA + Acetyl-CoA <=> CoA + 3-Oxopalmitoyl-CoA (R03991, EC 2.3.1.16). Catalysed by acetyl-CoA acyltransferase: AV944_13375.
(5) Tetradecanoyl-CoA => trans-Tetradec-2-enoyl-CoA. Reaction R03990. No gene is listed for this step.
(6) trans-Tetradec-2-enoyl-CoA <=> (S)-3-Hydroxytetradecanoyl-CoA. (S)-3-Hydroxytetradecanoyl-CoA <=> trans-Tetradec-2-enoyl-CoA + H2O (R04740, EC 4.2.1.17). Catalysed by enoyl-CoA hydratase: AV944_16605.
(7) (S)-3-Hydroxytetradecanoyl-CoA <=> 3-Oxotetradecanoyl-CoA. (S)-3-Hydroxytetradecanoyl-CoA + NAD+ <=> 3-Oxotetradecanoyl-CoA + NADH (R04739, EC 1.1.1.35). Catalysed by 3-hydroxyacyl-CoA dehydrogenase: AV944_13370.
(8) 3-Oxotetradecanoyl-CoA <=> Lauroyl-CoA + Acetyl-CoA. Lauroyl-CoA + Acetyl-CoA <=> CoA + 3-Oxotetradecanoyl-CoA (R03858, EC 2.3.1.16). Catalysed by acetyl-CoA acyltransferase: AV944_13375.
(9) Lauroyl-CoA => 2-trans-Dodecenoyl-CoA. Reaction R03857. No gene is listed for this step.
(10) 2-trans-Dodecenoyl-CoA <=> (S)-3-Hydroxydodecanoyl-CoA. (S)-3-Hydroxydodecanoyl-CoA <=> 2-trans-Dodecenoyl-CoA + H2O (R04170, EC 4.2.1.17). Catalysed by enoyl-CoA hydratase: AV944_16605.
(11) (S)-3-Hydroxydodecanoyl-CoA <=> 3-Oxododecanoyl-CoA. (S)-3-Hydroxydodecanoyl-CoA + NAD+ <=> 3-Oxododecanoyl-CoA + NADH + H+ (R04741, EC 1.1.1.35). Catalysed by 3-hydroxyacyl-CoA dehydrogenase: AV944_13370.
(12) 3-Oxododecanoyl-CoA <=> Decanoyl-CoA + Acetyl-CoA. Decanoyl-CoA + Acetyl-CoA <=> CoA + 3-Oxododecanoyl-CoA (R04742, EC 2.3.1.16). Catalysed by acetyl-CoA acyltransferase: AV944_13375.
(13) Decanoyl-CoA => trans-Dec-2-enoyl-CoA. Reaction R04754. No gene is listed for this step.
(14) trans-Dec-2-enoyl-CoA <=> (S)-Hydroxydecanoyl-CoA. (S)-Hydroxydecanoyl-CoA <=> trans-Dec-2-enoyl-CoA + H2O (R04744, EC 4.2.1.17). Catalysed by enoyl-CoA hydratase: AV944_16605.
(15) (S)-Hydroxydecanoyl-CoA <=> 3-Oxodecanoyl-CoA. (S)-Hydroxydecanoyl-CoA + NAD+ <=> 3-Oxodecanoyl-CoA + NADH + H+ (R04743, EC 1.1.1.35). Catalysed by 3-hydroxyacyl-CoA dehydrogenase: AV944_13370.
(16) 3-Oxodecanoyl-CoA <=> Octanoyl-CoA + Acetyl-CoA. Octanoyl-CoA + Acetyl-CoA <=> CoA + 3-Oxodecanoyl-CoA (R03778, EC 2.3.1.16). Catalysed by acetyl-CoA acyltransferase: AV944_13375.
(17) Octanoyl-CoA => trans-Oct-2-enoyl-CoA. Reaction R03777. No gene is listed for this step.
(18) trans-Oct-2-enoyl-CoA <=> (S)-3-Hydroxyoctanoyl-CoA. (S)-3-Hydroxyoctanoyl-CoA <=> trans-Oct-2-enoyl-CoA + H2O (R04746, EC 4.2.1.17). Catalysed by enoyl-CoA hydratase: AV944_16605.
(19) (S)-3-Hydroxyoctanoyl-CoA <=> 3-Oxooctanoyl-CoA. (S)-3-Hydroxyoctanoyl-CoA + NAD+ <=> 3-Oxooctanoyl-CoA + NADH + H+ (R04745, EC 1.1.1.35). Catalysed by 3-hydroxyacyl-CoA dehydrogenase: AV944_13370.
(20) 3-Oxooctanoyl-CoA <=> Hexanoyl-CoA + Acetyl-CoA. Hexanoyl-CoA + Acetyl-CoA <=> CoA + 3-Oxooctanoyl-CoA (R04747, EC 2.3.1.16). Catalysed by acetyl-CoA acyltransferase: AV944_13375.
(21) Hexanoyl-CoA => trans-Hex-2-enoyl-CoA. Reaction R04751. No gene is listed for this step.
(22) trans-Hex-2-enoyl-CoA <=> (S)-Hydroxyhexanoyl-CoA. (S)-Hydroxyhexanoyl-CoA <=> trans-Hex-2-enoyl-CoA + H2O (R04749, EC 4.2.1.17). Catalysed by enoyl-CoA hydratase: AV944_16605.
(23) (S)-Hydroxyhexanoyl-CoA <=> 3-Oxohexanoyl-CoA. (S)-Hydroxyhexanoyl-CoA + NAD+ <=> 3-Oxohexanoyl-CoA + NADH + H+ (R04748, EC 1.1.1.35). Catalysed by 3-hydroxyacyl-CoA dehydrogenase: AV944_13370.
(24) 3-Oxohexanoyl-CoA <=> Butanoyl-CoA + Acetyl-CoA. Acetyl-CoA + Butanoyl-CoA <=> CoA + 3-Oxohexanoyl-CoA (R01177, EC 2.3.1.16, 2.3.1.9). Catalysed by acetyl-CoA C-acetyltransferase: AV944_05640, AV944_16585; acetyl-CoA acyltransferase: AV944_13375.
(25) Butanoyl-CoA <=> Crotonoyl-CoA. Reaction R01175. No gene is listed for this step.
(26) Crotonoyl-CoA <=> (S)-3-Hydroxybutanoyl-CoA. (S)-3-Hydroxybutanoyl-CoA <=> Crotonoyl-CoA + H2O (R03026, EC 4.2.1.17). Catalysed by enoyl-CoA hydratase: AV944_16605.
(27) (S)-3-Hydroxybutanoyl-CoA <=> Acetoacetyl-CoA. (S)-3-Hydroxybutanoyl-CoA + NAD+ <=> Acetoacetyl-CoA + NADH + H+ (R01975, EC 1.1.1.35). Catalysed by 3-hydroxyacyl-CoA dehydrogenase: AV944_13370.
(28) Acetoacetyl-CoA <=> Acetyl-CoA. 2 Acetyl-CoA <=> CoA + Acetoacetyl-CoA (R00238, EC 2.3.1.16, 2.3.1.9). Catalysed by acetyl-CoA C-acetyltransferase: AV944_05640, AV944_16585; acetyl-CoA acyltransferase: AV944_13375.

## Further reactions
Acetoacetyl-[acp] => (3R)-3-Hydroxybutanoyl-[acyl-carrier protein]. (3R)-3-Hydroxybutanoyl-[acyl-carrier protein] + NADP+ <=> Acetoacetyl-[acp] + NADPH + H+ (R04533, EC 1.1.1.100). Catalysed by 3-oxoacyl-[acyl-carrier protein] reductase: AV944_11995, AV944_12280, AV944_17335.
(3R)-3-Hydroxybutanoyl-[acyl-carrier protein] => But-2-enoyl-[acyl-carrier protein]. (3R)-3-Hydroxybutanoyl-[acyl-carrier protein] <=> But-2-enoyl-[acyl-carrier protein] + H2O (R04428, EC 4.2.1.59). Catalysed by 3-hydroxyacyl-[acyl-carrier-protein] dehydratase: AV944_08240.
But-2-enoyl-[acyl-carrier protein] => Butyryl-[acp]. Butyryl-[acp] + NAD+ <=> But-2-enoyl-[acyl-carrier protein] + NADH + H+ (R04429, EC 1.3.1.9). Catalysed by enoyl-[acyl-carrier protein] reductase I: AV944_04660; enoyl-[acyl-carrier protein] reductase II: AV944_02900.
But-2-enoyl-[acyl-carrier protein] => Butyryl-[acp]. Butyryl-[acp] + NADP+ <=> But-2-enoyl-[acyl-carrier protein] + NADPH + H+ (R04430, EC 1.3.1.10). Catalysed by enoyl-[acyl-carrier protein] reductase I: AV944_04660.
3-Oxohexanoyl-[acp] => (3R)-3-Hydroxyhexanoyl-[acyl-carrier protein]. (3R)-3-Hydroxyhexanoyl-[acyl-carrier protein] + NADP+ <=> 3-Oxohexanoyl-[acp] + NADPH + H+ (R04953, EC 1.1.1.100). Catalysed by 3-oxoacyl-[acyl-carrier protein] reductase: AV944_11995, AV944_12280, AV944_17335.
(3R)-3-Hydroxyhexanoyl-[acyl-carrier protein] => trans-Hex-2-enoyl-[acp]. (3R)-3-Hydroxyhexanoyl-[acyl-carrier protein] <=> trans-Hex-2-enoyl-[acp] + H2O (R04954, EC 4.2.1.59). Catalysed by 3-hydroxyacyl-[acyl-carrier-protein] dehydratase: AV944_08240.
trans-Hex-2-enoyl-[acp] => Hexanoyl-[acp]. Hexanoyl-[acp] + NAD+ <=> trans-Hex-2-enoyl-[acp] + NADH + H+ (R04955, EC 1.3.1.9). Catalysed by enoyl-[acyl-carrier protein] reductase I: AV944_04660; enoyl-[acyl-carrier protein] reductase II: AV944_02900.
trans-Hex-2-enoyl-[acp] => Hexanoyl-[acp]. Hexanoyl-[acp] + NADP+ <=> trans-Hex-2-enoyl-[acp] + NADPH + H+ (R04956, EC 1.3.1.10). Catalysed by enoyl-[acyl-carrier protein] reductase I: AV944_04660.
3-Oxooctanoyl-[acp] => (3R)-3-Hydroxyoctanoyl-[acyl-carrier protein]. (3R)-3-Hydroxyoctanoyl-[acyl-carrier protein] + NADP+ <=> 3-Oxooctanoyl-[acp] + NADPH + H+ (R04536, EC 1.1.1.100). Catalysed by 3-oxoacyl-[acyl-carrier protein] reductase: AV944_11995, AV944_12280, AV944_17335.
(3R)-3-Hydroxyoctanoyl-[acyl-carrier protein] => trans-Oct-2-enoyl-[acp]. (3R)-3-Hydroxyoctanoyl-[acyl-carrier protein] <=> trans-Oct-2-enoyl-[acp] + H2O (R04537, EC 4.2.1.59). Catalysed by 3-hydroxyacyl-[acyl-carrier-protein] dehydratase: AV944_08240.
trans-Oct-2-enoyl-[acp] => Octanoyl-[acp]. Octanoyl-[acp] + NAD+ <=> trans-Oct-2-enoyl-[acp] + NADH + H+ (R04958, EC 1.3.1.9). Catalysed by enoyl-[acyl-carrier protein] reductase I: AV944_04660; enoyl-[acyl-carrier protein] reductase II: AV944_02900.
trans-Oct-2-enoyl-[acp] => Octanoyl-[acp]. Octanoyl-[acp] + NADP+ <=> trans-Oct-2-enoyl-[acp] + NADPH + H+ (R04959, EC 1.3.1.10). Catalysed by enoyl-[acyl-carrier protein] reductase I: AV944_04660.
3-Oxodecanoyl-[acp] => (3R)-3-Hydroxydecanoyl-[acyl-carrier protein]. (3R)-3-Hydroxydecanoyl-[acyl-carrier protein] + NADP+ <=> 3-Oxodecanoyl-[acp] + NADPH (R04534, EC 1.1.1.100). Catalysed by 3-oxoacyl-[acyl-carrier protein] reductase: AV944_11995, AV944_12280, AV944_17335.
(3R)-3-Hydroxydecanoyl-[acyl-carrier protein] => trans-Dec-2-enoyl-[acp]. (3R)-3-Hydroxydecanoyl-[acyl-carrier protein] <=> trans-Dec-2-enoyl-[acp] + H2O (R04535, EC 4.2.1.59). Catalysed by 3-hydroxyacyl-[acyl-carrier-protein] dehydratase: AV944_08240.
trans-Dec-2-enoyl-[acp] => Decanoyl-[acp]. Decanoyl-[acp] + NAD+ <=> trans-Dec-2-enoyl-[acp] + NADH + H+ (R04961, EC 1.3.1.9). Catalysed by enoyl-[acyl-carrier protein] reductase I: AV944_04660; enoyl-[acyl-carrier protein] reductase II: AV944_02900.
trans-Dec-2-enoyl-[acp] => Decanoyl-[acp]. Decanoyl-[acp] + NADP+ <=> trans-Dec-2-enoyl-[acp] + NADPH + H+ (R04962, EC 1.3.1.10). Catalysed by enoyl-[acyl-carrier protein] reductase I: AV944_04660.
3-Oxododecanoyl-[acp] => (3R)-3-Hydroxydodecanoyl-[acyl-carrier protein]. (3R)-3-Hydroxydodecanoyl-[acyl-carrier protein] + NADP+ <=> 3-Oxododecanoyl-[acp] + NADPH + H+ (R04964, EC 1.1.1.100). Catalysed by 3-oxoacyl-[acyl-carrier protein] reductase: AV944_11995, AV944_12280, AV944_17335.
(3R)-3-Hydroxydodecanoyl-[acyl-carrier protein] => trans-Dodec-2-enoyl-[acp]. (3R)-3-Hydroxydodecanoyl-[acyl-carrier protein] <=> trans-Dodec-2-enoyl-[acp] + H2O (R04965, EC 4.2.1.59). Catalysed by 3-hydroxyacyl-[acyl-carrier-protein] dehydratase: AV944_08240.
trans-Dodec-2-enoyl-[acp] => Dodecanoyl-[acyl-carrier protein]. Dodecanoyl-[acyl-carrier protein] + NAD+ <=> trans-Dodec-2-enoyl-[acp] + NADH + H+ (R04724, EC 1.3.1.9). Catalysed by enoyl-[acyl-carrier protein] reductase I: AV944_04660; enoyl-[acyl-carrier protein] reductase II: AV944_02900.
trans-Dodec-2-enoyl-[acp] => Dodecanoyl-[acyl-carrier protein]. Dodecanoyl-[acyl-carrier protein] + NADP+ <=> trans-Dodec-2-enoyl-[acp] + NADPH + H+ (R04725, EC 1.3.1.10). Catalysed by enoyl-[acyl-carrier protein] reductase I: AV944_04660.
3-Oxotetradecanoyl-[acp] => (3R)-3-Hydroxytetradecanoyl-[acyl-carrier protein]. (3R)-3-Hydroxytetradecanoyl-[acyl-carrier protein] + NADP+ <=> 3-Oxotetradecanoyl-[acp] + NADPH + H+ (R04566, EC 1.1.1.100). Catalysed by 3-oxoacyl-[acyl-carrier protein] reductase: AV944_11995, AV944_12280, AV944_17335.
(3R)-3-Hydroxytetradecanoyl-[acyl-carrier protein] => trans-Tetradec-2-enoyl-[acp]. (3R)-3-Hydroxytetradecanoyl-[acyl-carrier protein] <=> trans-Tetradec-2-enoyl-[acp] + H2O (R04568, EC 4.2.1.59). Catalysed by 3-hydroxyacyl-[acyl-carrier-protein] dehydratase: AV944_08240.
trans-Tetradec-2-enoyl-[acp] => Tetradecanoyl-[acp]. Tetradecanoyl-[acp] + NAD+ <=> trans-Tetradec-2-enoyl-[acp] + NADH + H+ (R04966, EC 1.3.1.9). Catalysed by enoyl-[acyl-carrier protein] reductase I: AV944_04660; enoyl-[acyl-carrier protein] reductase II: AV944_02900.
trans-Tetradec-2-enoyl-[acp] => Tetradecanoyl-[acp]. Tetradecanoyl-[acp] + NADP+ <=> trans-Tetradec-2-enoyl-[acp] + NADPH + H+ (R04967, EC 1.3.1.10). Catalysed by enoyl-[acyl-carrier protein] reductase I: AV944_04660.
3-Oxohexadecanoyl-[acp] => (3R)-3-Hydroxypalmitoyl-[acyl-carrier protein]. (3R)-3-Hydroxypalmitoyl-[acyl-carrier protein] + NADP+ <=> 3-Oxohexadecanoyl-[acp] + NADPH + H+ (R04543, EC 1.1.1.100). Catalysed by 3-oxoacyl-[acyl-carrier protein] reductase: AV944_11995, AV944_12280, AV944_17335.
(3R)-3-Hydroxypalmitoyl-[acyl-carrier protein] => trans-Hexadec-2-enoyl-[acp]. (3R)-3-Hydroxypalmitoyl-[acyl-carrier protein] <=> trans-Hexadec-2-enoyl-[acp] + H2O (R04544, EC 4.2.1.59). Catalysed by 3-hydroxyacyl-[acyl-carrier-protein] dehydratase: AV944_08240.
trans-Hexadec-2-enoyl-[acp] => Hexadecanoyl-[acp]. Hexadecanoyl-[acp] + NAD+ <=> trans-Hexadec-2-enoyl-[acp] + NADH + H+ (R04969, EC 1.3.1.9). Catalysed by enoyl-[acyl-carrier protein] reductase I: AV944_04660; enoyl-[acyl-carrier protein] reductase II: AV944_02900.
trans-Hexadec-2-enoyl-[acp] => Hexadecanoyl-[acp]. Hexadecanoyl-[acp] + NADP+ <=> trans-Hexadec-2-enoyl-[acp] + NADPH + H+ (R04970, EC 1.3.1.10). Catalysed by enoyl-[acyl-carrier protein] reductase I: AV944_04660.
Hexadecanoic acid => Palmitoyl-CoA. ATP + Hexadecanoic acid + CoA <=> AMP + Palmitoyl-CoA + Diphosphate (R01280, EC 6.2.1.3). Catalysed by long-chain-fatty-acid---CoA ligase: AV944_13380, AV944_16750.
3-Oxostearoyl-[acp] => (3R)-3-Hydroxyoctadecanoyl-[acyl-carrier protein]. 3-Oxostearoyl-[acp] + NADPH + H+ <=> (3R)-3-Hydroxyoctadecanoyl-[acyl-carrier protein] + NADP+ (R07763, EC 1.1.1.100). Catalysed by 3-oxoacyl-[acyl-carrier protein] reductase: AV944_11995, AV944_12280, AV944_17335.
(3R)-3-Hydroxyoctadecanoyl-[acyl-carrier protein] => (2E)-Octadecenoyl-[acp]. (3R)-3-Hydroxyoctadecanoyl-[acyl-carrier protein] <=> (2E)-Octadecenoyl-[acp] + H2O (R07764, EC 2.3.1.-, 4.2.1.-). Catalysed by 3-hydroxyacyl-[acyl-carrier-protein] dehydratase: AV944_08240.
(2E)-Octadecenoyl-[acp] => Octadecanoyl-[acyl-carrier protein]. (2E)-Octadecenoyl-[acp] + NADH + H+ <=> Octadecanoyl-[acyl-carrier protein] + NAD+ (R07765, EC 1.3.1.9). Catalysed by enoyl-[acyl-carrier protein] reductase I: AV944_04660; enoyl-[acyl-carrier protein] reductase II: AV944_02900.

Name of this pathway: Fatty acid metabolism - Sphingomonas sp. LK11
KEGG pathway splk01212
Class: Pathway map

## Modules complete in this genome
beta-Oxidation, acyl-CoA synthesis (M00086)
Fatty acid biosynthesis, initiation (M00082)
